One subsystem of Path2Models BMID000000140294, a genome-scale metabolic model of Rhodomicrobium vannielii (strain ATCC 17100 / ATH 3.1.1 / DSM 162 / LMG 4299): 41 reactions and 16 genes.
The model assigns no subsystems; reactions are grouped by the KEGG pathway of their KEGG reaction, so a group may be only a fragment of its pathway. Arrows are two-way because the pipeline did not curate directions.

1. demethylspheroidene O-methyltransferase, EC 2.1.1.-, 2.1.1.210
   H(+) + S-adenosyl-L-homocysteine + methoxyneurosporene <=> S-adenosyl-L-methionine + 1-hydroxyneurosporene  (intracellular)
   Genes: Rvan_0208

2. 1-hydroxy-1,2-dihydrolycopene:acceptor oxidoreductase, EC 1.3.99.27
   demethylspheroidene <=> 1-hydroxyneurosporene  (intracellular)
   Genes: Rvan_0207

3. lycopene hydro-lyase (1-hydroxy-1,2-dihydrolycopene-forming), EC 4.2.1.131
   H2O + neurosporene <=> 1-hydroxyneurosporene  (intracellular)
   Genes: Rvan_0206

4. S-adenosyl-L-methionine:demethylspheroidene O-methyltransferase, EC 2.1.1.210
   H(+) + S-adenosyl-L-homocysteine + spheroidene <=> S-adenosyl-L-methionine + demethylspheroidene  (intracellular)
   Genes: Rvan_0208

5. S-adenosyl-L-methionine:demethylspheroidene O-methyltransferase, EC 2.1.1.-, 2.1.1.210
   H(+) + S-adenosyl-L-homocysteine + spirilloxanthin <=> S-adenosyl-L-methionine + hydroxyspirilloxanthin  (intracellular)
   Genes: Rvan_0208

6. 1-hydroxy-1,2-dihydrolycopene:acceptor oxidoreductase, EC 1.3.99.27
   rhodovibrin <=> hydroxyspirilloxanthin  (intracellular)
   Genes: Rvan_0207

7. S-adenosyl-L-methionine:demethylspheroidene O-methyltransferase, EC 2.1.1.210
   H(+) + S-adenosyl-L-homocysteine + 3,4,3',4'-Tetrahydrospirilloxanthin <=> S-adenosyl-L-methionine + 3',4'-Dihydrorhodovibrin  (intracellular)
   Genes: Rvan_0208

8. lycopene hydro-lyase (1-hydroxy-1,2-dihydrolycopene-forming), EC 4.2.1.131
   H2O + 3,4-Dihydroanhydrorhodovibrin <=> 3',4'-Dihydrorhodovibrin  (intracellular)
   Genes: Rvan_0206

9. S-adenosyl-L-methionine:demethylspheroidene O-methyltransferase, EC 2.1.1.210
   H(+) + S-adenosyl-L-homocysteine + 3,4-Dihydroanhydrorhodovibrin <=> rhodopin + S-adenosyl-L-methionine  (intracellular)
   Genes: Rvan_0208

10. 1-hydroxy-1,2-dihydrolycopene:acceptor oxidoreductase, EC 1.3.99.27
   AH2 + (3E)-3,4-didehydrorhodopin <=> rhodopin + an oxidized electron acceptor  (intracellular)
   Genes: Rvan_0207

11. lycopene hydro-lyase (1-hydroxy-1,2-dihydrolycopene-forming), EC 4.2.1.131
   H2O + lycopene <=> rhodopin  (intracellular)
   Genes: Rvan_0206

12. 15-cis-phytoene:acceptor oxidoreductase, EC 1.3.99.-, 1.3.99.28, 1.3.99.29, 1.3.99.30, 1.3.99.31
   15-cis-phytoene + an oxidized electron acceptor <=> all-trans-phytofluene + AH2  (intracellular)
   Genes: Rvan_0155 or MetaCyc_GHZT_156_MONOMER or MetaCyc_GHZT_209_MONOMER

13. 15-cis-phytoene:acceptor oxidoreductase, EC 1.3.5.5, 1.3.99.-, 1.3.99.28, 1.3.99.29, 1.3.99.30, 1.3.99.31
   all-trans-zeta-carotene + AH2 <=> all-trans-phytofluene + an oxidized electron acceptor  (intracellular)
   Genes: Rvan_0155

14. Neurosporene, hydrogen-donor:oxygen oxidoreductase, EC 1.3.5.6, 1.3.99.26, 1.3.99.30, 1.3.99.31
   2 H2O + lycopene + an oxidized electron acceptor <=> AH2 + dioxygen + neurosporene  (intracellular)
   Genes: Rvan_0155

15. zeta-Carotene, hydrogen-donor:oxygen oxidoreductase, EC 1.3.5.6, 1.3.99.26, 1.3.99.28, 1.3.99.30, 1.3.99.31
   2 H2O + an oxidized electron acceptor + neurosporene <=> all-trans-zeta-carotene + AH2 + dioxygen  (intracellular)
   Genes: Rvan_0155

16. alpha-cryptoxanthin,NADH:oxygen 3-oxidoreductase, EC 1.14.13.129
   H2O + lutein + NAD(+) <=> H(+) + NADH(2-) + alpha-cryptoxanthin + dioxygen  (intracellular)
   Genes: Rvan_0152

17. echinenone,NADH:oxygen 3'-oxidoreductase, EC 1.14.13.129
   H2O + 3'-hydroxyechinenone + NAD(+) <=> H(+) + NADH(2-) + echinenone + dioxygen  (intracellular)
   Genes: Rvan_0152

18. echinenone,NADH:oxygen 3-oxidoreductase, EC 1.14.13.129
   H2O + 3-hydroxyechinenone + NAD(+) <=> H(+) + NADH(2-) + echinenone + dioxygen  (intracellular)
   Genes: Rvan_0152

19. canthaxanthin,NADH:oxygen 3-oxidoreductase, EC 1.14.13.129
   H2O + adonirubin + NAD(+) <=> H(+) + NADH(2-) + canthaxanthin + dioxygen  (intracellular)
   Genes: Rvan_0152

20. phoenicoxanthin,NADH:oxygen 3'-oxidoreductase, EC 1.14.13.129
   H2O + astaxanthin + NAD(+) <=> H(+) + NADH(2-) + adonirubin + dioxygen  (intracellular)
   Genes: Rvan_0152

21. 3'-hydroxyechinenone,NADH:oxygen 3-oxidoreductase, EC 1.14.13.129
   H2O + adonixanthin + NAD(+) <=> H(+) + NADH(2-) + 3'-hydroxyechinenone + dioxygen  (intracellular)
   Genes: Rvan_0152

22. 3-hydroxyechinenone,NADH:oxygen 3'-oxidoreductase, EC 1.14.13.129
   H2O + adonixanthin + NAD(+) <=> H(+) + NADH(2-) + dioxygen + 3-hydroxyechinenone  (intracellular)
   Genes: Rvan_0152

23. beta-cryptoxanthin,NADH:oxygen 3'-oxidoreductase, EC 1.14.13.129
   H2O + zeaxanthin + NAD(+) <=> H(+) + NADH(2-) + beta-cryptoxanthin + dioxygen  (intracellular)
   Genes: Rvan_0152

24. beta-carotene,NADH:oxygen 3-oxidoreductase, EC 1.14.13.129
   beta-cryptoxanthin + H2O + NAD(+) <=> H(+) + NADH(2-) + dioxygen + all-trans-beta-carotene  (intracellular)
   Genes: Rvan_0152

25. carotenoid beta-end group lyase (decyclizing), EC 5.5.1.19
   all-trans-beta-carotene <=> gamma-carotene  (intracellular)
   Genes: Rvan_0149

26. lycopene hydro-lyase (1-hydroxy-1,2-dihydrolycopene-forming), EC 4.2.1.131
   gamma-carotene + H2O <=> 1'-Hydroxy-gamma-carotene  (intracellular)
   Genes: Rvan_0206

27. carotenoid beta-end group lyase (decyclizing), EC 5.5.1.19
   lycopene <=> gamma-carotene  (intracellular)
   Genes: Rvan_0149

28. alpha-carotene,NADH:oxygen 3-oxidoreductase, EC 1.14.13.129
   H2O + NAD(+) + zeinoxanthin <=> H(+) + NADH(2-) + alpha-carotene + dioxygen  (intracellular)
   Genes: Rvan_0152

29. carotenoid beta-end group lyase (decyclizing), EC 5.5.1.-, 5.5.1.19
   delta-carotene <=> alpha-carotene  (intracellular)
   Genes: Rvan_0149

30. 9'-cis-Neoxanthin:9-cis-epoxycarotenoid dioxygenase, EC 1.13.11.51
   2-cis,4-trans-xanthoxin + (3S,5R,6R)-3,5-dihydroxy-6,7-didehydro-5,6-dihydro-12'-apo-beta-caroten-12'-al <=> 9'-cis-neoxanthin + dioxygen  (intracellular)
   Genes: MetaCyc_GHZT_2946_MONOMER

31. carotenoid beta-end group lyase (decyclizing), EC 5.5.1.-, 5.5.1.19
   neurosporene <=> beta-zeacarotene  (intracellular)
   Genes: Rvan_0149

32. carotenoid beta-end group lyase (decyclizing), EC 5.5.1.19
   beta-zeacarotene <=> 7,8-Dihydro-beta-carotene  (intracellular)
   Genes: Rvan_0149

33. S-adenosyl-L-methionine:demethylspheroidene O-methyltransferase, EC 2.1.1.-, 2.1.1.210
   H(+) + S-adenosyl-L-homocysteine + anhydrorhodovibrin <=> S-adenosyl-L-methionine + (3E)-3,4-didehydrorhodopin  (intracellular)
   Genes: Rvan_0208

34. lycopene hydro-lyase (1-hydroxy-1,2-dihydrolycopene-forming), EC 4.2.1.131
   H2O + anhydrorhodovibrin <=> rhodovibrin  (intracellular)
   Genes: Rvan_0206

35. lycopene hydro-lyase (1-hydroxy-1,2-dihydrolycopene-forming), EC 4.2.1.131
   H2O + spheroiden-2-one <=> Hydroxyspheroidenone  (intracellular)
   Genes: Rvan_0206

36. lycopene hydro-lyase (1-hydroxy-1,2-dihydrolycopene-forming), EC 4.2.1.131
   H2O + spheroidene <=> Hydroxyspheroidene  (intracellular)
   Genes: Rvan_0206

37. lycopene hydro-lyase (1-hydroxy-1,2-dihydrolycopene-forming), EC 4.2.1.131
   H2O + Chlorobactene <=> Hydroxychlorobactene  (intracellular)
   Genes: Rvan_0206

38. Geranylgeranyl-diphosphate:geranylgeranyl-diphosphate geranylgeranyltransferase, EC 2.5.1.32, 2.5.1.99
   2 Geranylgeranyl diphosphate <=> diphosphate(3-) + (1R,2R,3R)-prephytoene diphosphate  (intracellular)
   Genes: Rvan_0150 or Rvan_0688 or Rvan_3019 or MetaCyc_GHZT_151_MONOMER or MetaCyc_GHZT_3061_MONOMER

39. prephytoene diphosphate:geranylgeranyl-diphosphate geranylgeranyltransferase, EC 2.5.1.32
   diphosphate(3-) + 15-cis-phytoene <=> (1R,2R,3R)-prephytoene diphosphate  (intracellular)
   Genes: Rvan_0150 or Rvan_0688 or Rvan_3019 or MetaCyc_GHZT_151_MONOMER or MetaCyc_GHZT_3061_MONOMER

40. prephytoene diphosphate:geranylgeranyl-diphosphate geranylgeranyltransferase, EC 2.5.1.32, 2.5.1.99
   diphosphate(3-) + all-trans-phytoene <=> (1R,2R,3R)-prephytoene diphosphate  (intracellular)
   Genes: Rvan_0150 or Rvan_0688 or Rvan_3019 or MetaCyc_GHZT_695_MONOMER

41. farnesyl-diphosphate:farnesyl-diphosphate farnesyltransferase, EC 2.5.1.-, 2.5.1.103, 2.5.1.21, 2.5.1.96
   2 Farnesyl diphosphate <=> diphosphate(3-) + presqualene diphosphate  (intracellular)
   Genes: MetaCyc_GHZT_695_MONOMER or MetaCyc_GHZT_3062_MONOMER

Subsystem: Carotenoid biosynthesis